Generated by homology with MetaCyc database (JunGeng/Microbiota-D3): bile acids degradation
Organism: Faecalibacterium prausnitzii
7 reactions and 4 genes.

1. glycocholate hydrolase, EC 3.5.1.24
   glycocholate + H2O -> cholate + glycine  (system)
   Genes: WP_007890377.1

2. 3-oxo-choloyl-CoA dehydrogenase, EC 1.3.1.115
   3-oxocholoyl-CoA + NAD+ -> 7alpha,12alpha-dihydroxy-3-oxochol-4-en-24-oyl-CoA + NADH + H+  (system)
   Genes: WP_005932382.1

3. 12alpha-hydroxy-3-oxochol-4,6-dien-24-oyl-CoA 6-reductase, EC 1.3.1.114
   12alpha-hydroxy-3-oxochol-4,6-dien-24-oyl-CoA + NADH + H+ -> 12alpha-hydroxy-3-oxochol-4-en-24-oyl-CoA + NAD+  (system)
   Genes: WP_005929310.1 or WP_005934672.1

4. 12alpha-hydroxy-3-oxochol-4-en-24-oyl-CoA 4-reductase, EC 1.3.1.114
   12alpha-hydroxy-3-oxochol-4-en-24-oyl-CoA + NADH + H+ -> 12alpha-hydroxy-3-oxocholan-24-oyl-CoA + NAD+  (system)
   Genes: WP_005929310.1 or WP_005934672.1

5. 3-oxochol-4,6-dien-24-oyl-CoA 6-reductase, EC 1.3.1.114
   3-oxochol-4,6-dien-24-oyl-CoA + NADH + H+ -> 3-oxochol-4-en-24-oyl-CoA + NAD+  (system)
   Genes: WP_005929310.1 or WP_005934672.1

6. 3-oxochol-4-en-24-oyl-CoA 4-reductase, EC 1.3.1.114
   3-oxochol-4-en-24-oyl-CoA + NADH + H+ -> 3-oxocholan-24-oyl-CoA + NAD+  (system)
   Genes: WP_005929310.1 or WP_005934672.1

7. 7alpha-hydroxy-3-oxochol-4-en-24-oyl-CoA dehydrogenase, EC 1.3.1.115
   3-oxochenodeoxycholoyl-CoA + NAD+ -> 7alpha-hydroxy-3-oxochol-4-en-24-oyl-CoA + NADH + H+  (system)
   Genes: WP_005932382.1